# Carbon metabolism - Fulvivirga maritima
KEGG pathway fmm01200
Organism: Fulvivirga maritima (Prokaryotes > Bacteria > Bacteroidota > Fulvivirga)
Projected from a reference pathway through KEGG orthologs, so not all of it need apply to this organism.
Class: Pathway map

Carbon metabolism is the most basic aspect of life. This map presents an overall view of central carbon metabolism, where the number of carbons is shown for each compound denoted by a circle, excluding a cofactor (CoA, CoM, THF, or THMPT) that is replaced by an asterisk. The map contains carbon utilization pathways of glycolysis (map00010), pentose phosphate pathway (map00030), and citrate cycle (map00020), and six known carbon fixation pathways (map00710 and map00720) as well as some pathways of methane metabolism (map00680). The six carbon fixation pathways are: (1) reductive pentose phosphate cycle (Calvin cycle) in plants and cyanobacteria that perform oxygenic photosynthesis, (2) reductive citrate cycle in photosynthetic green sulfur bacteria and some chemolithoautotrophs, (3) 3-hydroxypropionate bi-cycle in photosynthetic green nonsulfur bacteria, two variants of 4-hydroxybutyrate pathways in Crenarchaeota called (4) hydroxypropionate-hydroxybutyrate cycle and (5) dicarboxylate-hydroxybutyrate cycle, and (6) reductive acetyl-CoA pathway in methanogenic bacteria.

## Pentose phosphate pathway (Pentose phosphate cycle) (module M00004, complete in this genome)
1) beta-D-Glucose 6-phosphate => D-Glucono-1,5-lactone 6-phosphate. beta-D-Glucose 6-phosphate + NADP+ <=> D-Glucono-1,5-lactone 6-phosphate + NADPH + H+ (R02736, EC 1.1.1.363, 1.1.1.49). Catalysed by glucose-6-phosphate 1-dehydrogenase: zwf (LVD15_26620). Alternatively: beta-D-Glucose 6-phosphate + NAD+ <=> D-Glucono-1,5-lactone 6-phosphate + NADH + H+ (R10907, EC 1.1.1.363). Catalysed by glucose-6-phosphate 1-dehydrogenase: zwf.
2) D-Glucono-1,5-lactone 6-phosphate => 6-Phospho-D-gluconate. D-Glucono-1,5-lactone 6-phosphate + H2O <=> 6-Phospho-D-gluconate (R02035, EC 3.1.1.31). Catalysed by 6-phosphogluconolactonase: pgl (LVD15_26615); 6-phosphogluconolactonase: LVD15_23440.
3) 6-Phospho-D-gluconate => D-Ribulose 5-phosphate. 6-Phospho-D-gluconate + NADP+ <=> D-Ribulose 5-phosphate + CO2 + NADPH + H+ (R01528, EC 1.1.1.44). Catalysed by 6-phosphogluconate dehydrogenase: gndA (LVD15_26625). Alternatively: 6-Phospho-D-gluconate + NAD+ <=> D-Ribulose 5-phosphate + CO2 + NADH + H+ (R10221, EC 1.1.1.343). Catalysed by 6-phosphogluconate dehydrogenase: gndA.
4) D-Ribulose 5-phosphate <=> D-Xylulose 5-phosphate (R01529, EC 5.1.3.1). Catalysed by ribulose-phosphate 3-epimerase: rpe (LVD15_21865).
5) From the product of step 3: D-Ribulose 5-phosphate <=> D-Ribose 5-phosphate. D-Ribose 5-phosphate <=> D-Ribulose 5-phosphate (R01056, EC 5.3.1.6). Catalysed by ribose 5-phosphate isomerase B: rpiB (LVD15_05510), LVD15_26630.
6) D-Ribose 5-phosphate + D-Xylulose 5-phosphate <=> Sedoheptulose 7-phosphate + D-Glyceraldehyde 3-phosphate. Sedoheptulose 7-phosphate + D-Glyceraldehyde 3-phosphate <=> D-Ribose 5-phosphate + D-Xylulose 5-phosphate (R01641, EC 2.2.1.1). Catalysed by transketolase: LVD15_16040.
7) Sedoheptulose 7-phosphate + D-Glyceraldehyde 3-phosphate <=> D-Erythrose 4-phosphate + D-Fructose 6-phosphate (R08575, EC 2.2.1.2). Catalysed by transaldolase: fsa (LVD15_25880).
8) D-Erythrose 4-phosphate + D-Xylulose 5-phosphate <=> D-Fructose 6-phosphate + D-Glyceraldehyde 3-phosphate. D-Fructose 6-phosphate + D-Glyceraldehyde 3-phosphate <=> D-Erythrose 4-phosphate + D-Xylulose 5-phosphate (R01067, EC 2.2.1.1). Catalysed by transketolase: LVD15_16040.
9) D-Fructose 6-phosphate <=> alpha-D-Glucose 6-phosphate. alpha-D-Glucose 6-phosphate <=> D-Fructose 6-phosphate (R13199, EC 5.3.1.9). Catalysed by glucose-6-phosphate isomerase: pgi (LVD15_19805).
10) alpha-D-Glucose 6-phosphate <=> beta-D-Glucose 6-phosphate (R02739, EC 5.3.1.9). Catalysed by glucose-6-phosphate isomerase: pgi.

## Glycolysis (Embden-Meyerhof pathway), glucose => pyruvate (module M00001, complete in this genome)
1) alpha-D-Glucose => alpha-D-Glucose 6-phosphate. ATP + alpha-D-Glucose <=> ADP + alpha-D-Glucose 6-phosphate (R01786, EC 2.7.1.2). Catalysed by glucokinase: LVD15_00685, LVD15_19225, LVD15_20560. Alternatively: Polyphosphate + alpha-D-Glucose <=> Polyphosphate + alpha-D-Glucose 6-phosphate (R02189, EC 2.7.1.63). Catalysed by polyphosphate glucokinase: LVD15_20430.
2) alpha-D-Glucose 6-phosphate <=> D-Fructose 6-phosphate. Reaction R13199 (pgi), as in step 9 of module M00004.
3) D-Fructose 6-phosphate => D-Fructose 1,6-bisphosphate. ATP + D-Fructose 6-phosphate <=> ADP + D-Fructose 1,6-bisphosphate (R00756, EC 2.7.1.11). Catalysed by 6-phosphofructokinase 1: pfkA (LVD15_20570); ATP-dependent phosphofructokinase / diphosphate-dependent phosphofructokinase: LVD15_07430.
4) D-Fructose 1,6-bisphosphate <=> Glycerone phosphate + D-Glyceraldehyde 3-phosphate (R01068, EC 4.1.2.13). Catalysed by fructose-bisphosphate aldolase, class II: fbaA (LVD15_05770).
5) Glycerone phosphate <=> D-Glyceraldehyde 3-phosphate. D-Glyceraldehyde 3-phosphate <=> Glycerone phosphate (R01015, EC 5.3.1.1). Catalysed by triosephosphate isomerase (TIM): tpiA (LVD15_08455).
6) D-Glyceraldehyde 3-phosphate <=> 3-Phospho-D-glyceroyl phosphate. D-Glyceraldehyde 3-phosphate + Orthophosphate + NAD+ <=> 3-Phospho-D-glyceroyl phosphate + NADH + H+ (R01061, EC 1.2.1.12). Catalysed by glyceraldehyde 3-phosphate dehydrogenase (phosphorylating): gap (LVD15_15055).
7) 3-Phospho-D-glyceroyl phosphate <=> 3-Phospho-D-glycerate. ATP + 3-Phospho-D-glycerate <=> ADP + 3-Phospho-D-glyceroyl phosphate (R01512, EC 2.7.2.3). Catalysed by phosphoglycerate kinase: LVD15_00760.
8) 3-Phospho-D-glycerate <=> 2-Phospho-D-glycerate. 2-Phospho-D-glycerate <=> 3-Phospho-D-glycerate (R01518, EC 5.4.2.12). Catalysed by 2,3-bisphosphoglycerate-independent phosphoglycerate mutase: gpmI (LVD15_06930).
9) 2-Phospho-D-glycerate <=> Phosphoenolpyruvate. 2-Phospho-D-glycerate <=> Phosphoenolpyruvate + H2O (R00658, EC 4.2.1.11). Catalysed by enolase 1/2/3: eno (LVD15_10845).
10) Phosphoenolpyruvate => Pyruvate. ATP + Pyruvate <=> ADP + Phosphoenolpyruvate (R00200, EC 2.7.1.40). Catalysed by pyruvate kinase: LVD15_07605, pyk (LVD15_13725).

## Formaldehyde assimilation, ribulose monophosphate pathway (module M00345, complete in this genome)
1) D-Ribulose 5-phosphate + Formaldehyde <=> D-arabino-Hex-3-ulose 6-phosphate (R05338, EC 4.1.2.43). Catalysed by 3-hexulose-6-phosphate synthase: LVD15_04435.
2) D-arabino-Hex-3-ulose 6-phosphate <=> D-Fructose 6-phosphate (R05339, EC 5.3.1.27). Catalysed by 6-phospho-3-hexuloisomerase: hxlB (LVD15_04430).
3) D-Fructose 6-phosphate => D-Fructose 1,6-bisphosphate. Reaction R00756 (pfkA, LVD15_07430), as in step 3 of module M00001.
4) D-Fructose 1,6-bisphosphate <=> D-Glyceraldehyde 3-phosphate. Reaction R01068 (fbaA), as in step 4 of module M00001.

## Glycine cleavage system (module M00621, complete in this genome)
1) Glycine + Lipoylprotein <=> [Protein]-S8-aminomethyldihydrolipoyllysine + CO2 (R03425, EC 1.4.4.2). Catalysed by glycine cleavage system P protein (glycine dehydrogenase): gcvP (LVD15_09445).
2) [Protein]-S8-aminomethyldihydrolipoyllysine + Tetrahydrofolate <=> Dihydrolipoylprotein + 5,10-Methylenetetrahydrofolate + Ammonia (R04125, EC 2.1.2.10). Catalysed by glycine cleavage system T protein (aminomethyltransferase): gcvT (LVD15_12850).
3) Dihydrolipoylprotein => Lipoylprotein. Dihydrolipoylprotein + NAD+ <=> Lipoylprotein + NADH + H+ (R03815, EC 1.8.1.4). Catalysed by dihydrolipoyl dehydrogenase: lpdA (LVD15_06050), lpdA (LVD15_09050), LVD15_25775.
4) From the substrate of step 2: Glycine + Tetrahydrofolate => Ammonia + 5,10-Methylenetetrahydrofolate. Glycine + Tetrahydrofolate + NAD+ <=> 5,10-Methylenetetrahydrofolate + Ammonia + CO2 + NADH + H+ (R01221, EC 1.4.1.27). Catalysed by glycine cleavage system P protein (glycine dehydrogenase): gcvP; dihydrolipoyl dehydrogenase: lpdA, LVD15_25775; glycine cleavage system T protein (aminomethyltransferase): gcvT; glycine cleavage system H protein: gcvH (LVD15_04810).

## Citrate cycle, first carbon oxidation, oxaloacetate => 2-oxoglutarate (module M00010, complete in this genome)
1) Oxaloacetate + Acetyl-CoA <=> Citrate. Citrate + CoA <=> Acetyl-CoA + H2O + Oxaloacetate (R00351, EC 2.3.3.1). Catalysed by citrate synthase: LVD15_16750.
2) Citrate => Isocitrate. Citrate <=> cis-Aconitate + H2O (R01325, EC 4.2.1.3). Catalysed by aconitate hydratase: LVD15_17115, LVD15_25305. Then: Isocitrate <=> cis-Aconitate + H2O (R01900, EC 4.2.1.3). Catalysed by aconitate hydratase: LVD15_17115, LVD15_25305. Alternatively: Citrate <=> Isocitrate (R01324, EC 4.2.1.3). Catalysed by aconitate hydratase: LVD15_17115, LVD15_25305.
3) Isocitrate => 2-Oxoglutarate. Isocitrate + NADP+ <=> Oxalosuccinate + NADPH + H+ (R01899, EC 1.1.1.42). Catalysed by isocitrate dehydrogenase: LVD15_04960. Then: Oxalosuccinate <=> 2-Oxoglutarate + CO2 (R00268, EC 1.1.1.42). Catalysed by isocitrate dehydrogenase: LVD15_04960. Alternatively: Isocitrate + NADP+ <=> 2-Oxoglutarate + CO2 + NADPH + H+ (R00267, EC 1.1.1.42). Catalysed by isocitrate dehydrogenase: LVD15_04960.

## CAM (Crassulacean acid metabolism), dark (module M00168, complete in this genome)
1) Phosphoenolpyruvate + CO2 => Oxaloacetate. Orthophosphate + Oxaloacetate <=> H2O + Phosphoenolpyruvate + CO2 (R00345, EC 4.1.1.31). Catalysed by phosphoenolpyruvate carboxylase: LVD15_03455.
2) Oxaloacetate <=> (S)-Malate. (S)-Malate + NAD+ <=> Oxaloacetate + NADH + H+ (R00342, EC 1.1.1.37). Catalysed by malate dehydrogenase: mdh (LVD15_03100).

## Reductive pentose phosphate cycle (Calvin cycle) (module M00165, partly present)
1) CO2 + D-Ribulose 1,5-bisphosphate => 3-Phospho-D-glycerate. Reaction R00024. No gene is listed for this step.
2) 3-Phospho-D-glycerate <=> 3-Phospho-D-glyceroyl phosphate. Reaction R01512 (LVD15_00760), as in step 7 of module M00001.
3) 3-Phospho-D-glyceroyl phosphate <=> D-Glyceraldehyde 3-phosphate. Reaction R01061 (gap), as in step 6 of module M00001.
4) D-Glyceraldehyde 3-phosphate <=> Glycerone phosphate. Reaction R01015 (tpiA), as in step 5 of module M00001.
5) D-Glyceraldehyde 3-phosphate + Glycerone phosphate <=> D-Fructose 1,6-bisphosphate. Reaction R01068 (fbaA), as in step 4 of module M00001.
6) D-Fructose 1,6-bisphosphate => D-Fructose 6-phosphate. D-Fructose 1,6-bisphosphate + H2O <=> D-Fructose 6-phosphate + Orthophosphate (R00762, EC 3.1.3.11). Catalysed by fructose-1,6-bisphosphatase I: fbp (LVD15_13085).
7) D-Fructose 6-phosphate + D-Glyceraldehyde 3-phosphate <=> D-Erythrose 4-phosphate + D-Xylulose 5-phosphate. Reaction R01067 (LVD15_16040), as in step 8 of module M00004.
8) D-Erythrose 4-phosphate + Glycerone phosphate => Sedoheptulose 1,7-bisphosphate. Sedoheptulose 1,7-bisphosphate <=> Glycerone phosphate + D-Erythrose 4-phosphate (R01829, EC 4.1.2.13). Catalysed by fructose-bisphosphate aldolase, class II: fbaA.
9) From the product of step 7: D-Erythrose 4-phosphate + D-Fructose 6-phosphate <=> Sedoheptulose 7-phosphate + D-Glyceraldehyde 3-phosphate. Reaction R08575 (fsa), as in step 7 of module M00004.
10) From the product of step 8: Sedoheptulose 1,7-bisphosphate => Sedoheptulose 7-phosphate. Reaction R01845. No gene is listed for this step.
11) Sedoheptulose 7-phosphate + D-Glyceraldehyde 3-phosphate <=> D-Ribose 5-phosphate + D-Xylulose 5-phosphate. Reaction R01641 (LVD15_16040), as in step 6 of module M00004.
12) D-Ribose 5-phosphate <=> D-Ribulose 5-phosphate. Reaction R01056 (rpiB, LVD15_26630), as in step 5 of module M00004.
13) From the product of step 11: D-Xylulose 5-phosphate <=> D-Ribulose 5-phosphate. Reaction R01529 (rpe), as in step 4 of module M00004.
14) D-Ribulose 5-phosphate => D-Ribulose 1,5-bisphosphate. Reaction R01523. No gene is listed for this step.

## Citrate cycle (TCA cycle, Krebs cycle) (module M00009, partly present)
1) Acetyl-CoA + Oxaloacetate <=> Citrate. Reaction R00351 (LVD15_16750), as in step 1 of module M00010.
2) Citrate => Isocitrate. Reaction R01325 (LVD15_17115, LVD15_25305), as in step 2 of module M00010. Then: Reaction R01900 (LVD15_17115, LVD15_25305), as in step 2 of module M00010. Alternatively: Reaction R01324 (LVD15_17115, LVD15_25305), as in step 2 of module M00010.
3) Isocitrate => 2-Oxoglutarate. Reaction R01899 (LVD15_04960), as in step 3 of module M00010. Then: Reaction R00268 (LVD15_04960), as in step 3 of module M00010. Alternatively: Reaction R00267 (LVD15_04960), as in step 3 of module M00010.
4) 2-Oxoglutarate + Enzyme N6-(lipoyl)lysine => [Dihydrolipoyllysine-residue succinyltransferase] S-succinyldihydrolipoyllysine. 2-Oxoglutarate + Thiamin diphosphate <=> 3-Carboxy-1-hydroxypropyl-ThPP + CO2 (R00621, EC 1.2.4.2). Catalysed by 2-oxoglutarate dehydrogenase E1 component: LVD15_06030. Then: 3-Carboxy-1-hydroxypropyl-ThPP + Enzyme N6-(lipoyl)lysine <=> [Dihydrolipoyllysine-residue succinyltransferase] S-succinyldihydrolipoyllysine + Thiamin diphosphate (R03316, EC 1.2.4.2). Catalysed by 2-oxoglutarate dehydrogenase E1 component: LVD15_06030. Alternatively: 2-Oxoglutarate + Enzyme N6-(lipoyl)lysine <=> [Dihydrolipoyllysine-residue succinyltransferase] S-succinyldihydrolipoyllysine + CO2 (R01700, EC 1.2.4.2). Catalysed by 2-oxoglutarate dehydrogenase E1 component: LVD15_06030.
5) [Dihydrolipoyllysine-residue succinyltransferase] S-succinyldihydrolipoyllysine => Succinyl-CoA + Enzyme N6-(dihydrolipoyl)lysine. Succinyl-CoA + Enzyme N6-(dihydrolipoyl)lysine <=> CoA + [Dihydrolipoyllysine-residue succinyltransferase] S-succinyldihydrolipoyllysine (R02570, EC 2.3.1.61). Catalysed by 2-oxoglutarate dehydrogenase E2 component (dihydrolipoamide succinyltransferase): odhB (LVD15_06035), LVD15_13775.
6) Enzyme N6-(dihydrolipoyl)lysine => Enzyme N6-(lipoyl)lysine. Enzyme N6-(dihydrolipoyl)lysine + NAD+ <=> Enzyme N6-(lipoyl)lysine + NADH + H+ (R07618, EC 1.8.1.4). Catalysed by dihydrolipoyl dehydrogenase: lpdA, LVD15_25775.
7) Succinyl-CoA <=> Succinate. ATP + Succinate + CoA <=> ADP + Orthophosphate + Succinyl-CoA (R00405, EC 6.2.1.5). Catalysed by succinyl-CoA synthetase alpha subunit: sucD (LVD15_02295); succinyl-CoA synthetase beta subunit: sucC (LVD15_16290).
8) Succinate <=> Fumarate. Quinone + Succinate <=> Hydroquinone + Fumarate (R02164, EC 1.3.5.1). Catalysed by succinate dehydrogenase flavoprotein subunit: LVD15_00540.
9) Fumarate <=> (S)-Malate. (S)-Malate <=> Fumarate + H2O (R01082, EC 4.2.1.2). Catalysed by fumarate hydratase, class II: fumC (LVD15_08495).
10) (S)-Malate <=> Oxaloacetate. Reaction R00342 (mdh), as in step 2 of module M00168.

## Semi-phosphorylative Entner-Doudoroff pathway, gluconate => glycerate-3P (module M00308, partly present)
1) D-Gluconic acid => 2-Dehydro-3-deoxy-D-gluconate. Reaction R01538. No gene is listed for this step.
2) 2-Dehydro-3-deoxy-D-gluconate => 2-Dehydro-3-deoxy-6-phospho-D-gluconate. ATP + 2-Dehydro-3-deoxy-D-gluconate <=> ADP + 2-Dehydro-3-deoxy-6-phospho-D-gluconate (R01541, EC 2.7.1.45). Catalysed by 2-dehydro-3-deoxygluconokinase: LVD15_01700.
3) 2-Dehydro-3-deoxy-6-phospho-D-gluconate <=> D-Glyceraldehyde 3-phosphate + Pyruvate (R05605, EC 4.1.2.14). Catalysed by 2-dehydro-3-deoxyphosphogluconate aldolase / (4S)-4-hydroxy-2-oxoglutarate aldolase: LVD15_01705.
4) D-Glyceraldehyde 3-phosphate <=> 3-Phospho-D-glyceroyl phosphate. Reaction R01061 (gap), as in step 6 of module M00001.
5) 3-Phospho-D-glyceroyl phosphate <=> 3-Phospho-D-glycerate. Reaction R01512 (LVD15_00760), as in step 7 of module M00001.

## Propanoyl-CoA metabolism, propanoyl-CoA => succinyl-CoA (module M00741, partly present)
1) Propanoyl-CoA => (S)-Methylmalonyl-CoA. ATP + Propanoyl-CoA + HCO3- <=> ADP + Orthophosphate + (S)-Methylmalonyl-CoA (R01859, EC 6.4.1.3). Catalysed by propionyl-CoA carboxylase beta subunit: LVD15_12695.
2) (S)-Methylmalonyl-CoA => (R)-Methylmalonyl-CoA. (R)-Methylmalonyl-CoA <=> (S)-Methylmalonyl-CoA (R02765, EC 5.1.99.1). Catalysed by methylmalonyl-CoA/ethylmalonyl-CoA epimerase: mce (LVD15_01340).
3) (R)-Methylmalonyl-CoA <=> Succinyl-CoA (R00833, EC 5.4.99.2). Catalysed by methylmalonyl-CoA mutase: scpA (LVD15_13325), LVD15_13330.

## Serine biosynthesis, glycerate-3P => serine (module M00020, partly present)
1) 3-Phospho-D-glycerate => 3-Phosphonooxypyruvate. 3-Phospho-D-glycerate + NAD+ <=> 3-Phosphonooxypyruvate + NADH + H+ (R01513, EC 1.1.1.95). Catalysed by D-3-phosphoglycerate dehydrogenase / 2-oxoglutarate reductase: LVD15_13460, serA (LVD15_19795).
2) 3-Phosphonooxypyruvate => O-Phospho-L-serine. O-Phospho-L-serine + 2-Oxoglutarate <=> 3-Phosphonooxypyruvate + L-Glutamate (R04173, EC 2.6.1.52). Catalysed by phosphoserine aminotransferase: LVD15_20250.
3) O-Phospho-L-serine => L-Serine. Reaction R00582. No gene is listed for this step.

## Further reactions
* Acetyl-CoA => Malonyl-CoA. ATP + Acetyl-CoA + HCO3- <=> ADP + Orthophosphate + Malonyl-CoA (R00742, EC 6.4.1.2). Catalysed by acetyl-CoA carboxylase, biotin carboxylase subunit: accC (LVD15_13405), accC (LVD15_18640); acetyl-CoA carboxylase carboxyl transferase subunit alpha: LVD15_21480; acetyl-CoA carboxylase carboxyl transferase subunit beta: accD (LVD15_05765); acetyl-CoA carboxylase biotin carboxyl carrier protein: accB (LVD15_13410).
* Crotonoyl-CoA <=> (S)-3-Hydroxybutanoyl-CoA. (S)-3-Hydroxybutanoyl-CoA <=> Crotonoyl-CoA + H2O (R03026, EC 4.2.1.150). Catalysed by short-chain-enoyl-CoA hydratase: LVD15_04740.
* (S)-3-Hydroxybutanoyl-CoA <=> Acetoacetyl-CoA. (S)-3-Hydroxybutanoyl-CoA + NAD+ <=> Acetoacetyl-CoA + NADH + H+ (R01975, EC 1.1.1.35). Catalysed by 3-hydroxyacyl-CoA dehydrogenase: LVD15_06715, LVD15_17045.
* Acetoacetyl-CoA <=> Acetyl-CoA. 2 Acetyl-CoA <=> CoA + Acetoacetyl-CoA (R00238, EC 2.3.1.9). Catalysed by acetyl-CoA C-acetyltransferase: LVD15_26510.
* (2S)-Ethylmalonyl-CoA <=> (2R)-Ethylmalonyl-CoA (R09979, EC 5.1.99.1). Catalysed by methylmalonyl-CoA/ethylmalonyl-CoA epimerase: mce.
* Hydrogen peroxide => Oxygen. 2 Hydrogen peroxide <=> Oxygen + 2 H2O (R00009, EC 1.11.1.6). Catalysed by catalase: LVD15_01825, LVD15_24885.
* Hydroxypyruvate => D-Glycerate. D-Glycerate + NAD+ <=> Hydroxypyruvate + NADH + H+ (R01388, EC 1.1.1.29). Catalysed by glycerate dehydrogenase: LVD15_07530.
* Acetate => Acetyl-CoA. ATP + Acetate + CoA <=> AMP + Diphosphate + Acetyl-CoA (R00235, EC 6.2.1.1). Catalysed by acetyl-CoA synthetase: acs (LVD15_06320).
* Formate + Tetrahydrofolate => 10-Formyltetrahydrofolate. Tetrahydrofolate + Formate + ATP <=> ADP + Orthophosphate + 10-Formyltetrahydrofolate (R00943, EC 6.3.4.3). Catalysed by formate--tetrahydrofolate ligase: LVD15_14480.
* 10-Formyltetrahydrofolate => 5,10-Methenyltetrahydrofolate. 5,10-Methenyltetrahydrofolate + H2O <=> 10-Formyltetrahydrofolate + H+ (R01655, EC 3.5.4.9). Catalysed by methylenetetrahydrofolate dehydrogenase (NADP+) / methenyltetrahydrofolate cyclohydrolase: LVD15_01280.
* 5,10-Methenyltetrahydrofolate => 5,10-Methylenetetrahydrofolate. 5,10-Methylenetetrahydrofolate + NADP+ <=> 5,10-Methenyltetrahydrofolate + NADPH (R01220, EC 1.5.1.5). Catalysed by methylenetetrahydrofolate dehydrogenase (NADP+) / methenyltetrahydrofolate cyclohydrolase: LVD15_01280.
* 5,10-Methylenetetrahydrofolate => 5-Methyltetrahydrofolate. 5-Methyltetrahydrofolate + NAD+ <=> 5,10-Methylenetetrahydrofolate + NADH + H+ (R07168, EC 1.5.1.54). Catalysed by methylenetetrahydrofolate reductase (NADH): metF (LVD15_22530).
* Propanoyl-CoA => Propenoyl-CoA. Electron-transferring flavoprotein + Propanoyl-CoA <=> Reduced electron-transferring flavoprotein + Propenoyl-CoA (R04432, EC 1.3.8.1). Catalysed by butyryl-CoA dehydrogenase: LVD15_06800.
* Oxaloacetate => Phosphoenolpyruvate. ATP + Oxaloacetate <=> ADP + Phosphoenolpyruvate + CO2 (R00341, EC 4.1.1.49). Catalysed by phosphoenolpyruvate carboxykinase (ATP): pckA (LVD15_18155).
* (S)-Malate <=> Pyruvate + CO2. (S)-Malate + NADP+ <=> Pyruvate + CO2 + NADPH + H+ (R00216, EC 1.1.1.40). Catalysed by malate dehydrogenase (oxaloacetate-decarboxylating)(NADP+): LVD15_04795.
* L-Serine => O-Acetyl-L-serine. L-Serine + Acetyl-CoA <=> O-Acetyl-L-serine + CoA (R00586, EC 2.3.1.30). Catalysed by serine O-acetyltransferase: LVD15_05880, LVD15_14785.
* D-Ribose 5-phosphate <=> 5-Phospho-alpha-D-ribose 1-diphosphate. ATP + D-Ribose 5-phosphate <=> AMP + 5-Phospho-alpha-D-ribose 1-diphosphate (R01049, EC 2.7.6.1). Catalysed by ribose-phosphate pyrophosphokinase: prs (LVD15_13365), LVD15_13575.
* 2-Oxoglutarate <=> L-Glutamate. L-Glutamate + NADP+ + H2O <=> 2-Oxoglutarate + Ammonia + NADPH + H+ (R00248, EC 1.4.1.3). Catalysed by glutamate dehydrogenase (NAD(P)+): LVD15_05980.
* (Z)-But-2-ene-1,2,3-tricarboxylate <=> (2S,3R)-3-Hydroxybutane-1,2,3-tricarboxylate. (2S,3R)-3-Hydroxybutane-1,2,3-tricarboxylate <=> (Z)-But-2-ene-1,2,3-tricarboxylate + H2O (R04425, EC 4.2.1.99). Catalysed by aconitate hydratase A / 2-methylisocitrate dehydratase: LVD15_25305.
* Pyruvate => Acetyl-CoA. Pyruvate + CoA + NAD+ <=> Acetyl-CoA + CO2 + NADH + H+ (R00209, EC 1.2.1.104). Catalysed by pyruvate dehydrogenase E1 component subunit alpha: pdhA (LVD15_04940); pyruvate dehydrogenase E1 component subunit beta: LVD15_25235; pyruvate dehydrogenase E1 component: LVD15_20930; dihydrolipoyl dehydrogenase: lpdA, LVD15_25775; pyruvate dehydrogenase E2 component (dihydrolipoyllysine-residue acetyltransferase): LVD15_17805, LVD15_20925.
* Butanoyl-CoA => Crotonoyl-CoA. Butanoyl-CoA + FAD <=> FADH2 + Crotonoyl-CoA (R01175, EC 1.3.8.1). Catalysed by butyryl-CoA dehydrogenase: LVD15_06800.
* (S)-3-Hydroxybutanoyl-CoA <=> Acetoacetyl-CoA. (S)-3-Hydroxybutanoyl-CoA + NADP+ <=> Acetoacetyl-CoA + NADPH + H+ (R01976, EC 1.1.1.157). Catalysed by 3-hydroxybutyryl-CoA dehydrogenase: LVD15_05330, LVD15_05815, LVD15_19930.
* D-Glyceraldehyde 3-phosphate => 3-Phospho-D-glycerate. D-Glyceraldehyde 3-phosphate + NADP+ + H2O <=> 3-Phospho-D-glycerate + NADPH + H+ (R01058, EC 1.2.1.9). Catalysed by glyceraldehyde-3-phosphate dehydrogenase (NADP+): LVD15_17215.
* 2-Oxoglutarate => Succinyl-CoA. 2-Oxoglutarate + CoA + NAD+ <=> Succinyl-CoA + CO2 + NADH + H+ (R08549, EC 1.2.1.105). Catalysed by 2-oxoglutarate dehydrogenase E1 component: LVD15_06030; dihydrolipoyl dehydrogenase: lpdA, LVD15_25775; 2-oxoglutarate dehydrogenase E2 component (dihydrolipoamide succinyltransferase): odhB, LVD15_13775.
* alpha-D-Glucose 6-phosphate <=> beta-D-Fructose 6-phosphate (R02740, EC 5.3.1.9). Catalysed by glucose-6-phosphate isomerase: pgi.
* L-Serine => Ammonia + Pyruvate. L-Serine <=> Pyruvate + Ammonia (R00220, EC 4.3.1.17, 4.3.1.19). Catalysed by L-serine dehydratase: sdaAA (LVD15_09830), sdaAB (LVD15_18595); threonine dehydratase: ilvA (LVD15_12410).
* D-Gluconic acid => 6-Phospho-D-gluconate. ATP + D-Gluconic acid <=> ADP + 6-Phospho-D-gluconate (R01737, EC 2.7.1.12). Catalysed by gluconokinase: LVD15_16805.
* Links beta-D-Glucose and D-Glucono-1,5-lactone. beta-D-Glucose + NAD+ <=> D-Glucono-1,5-lactone + NADH + H+ (R01520, EC 1.1.1.47). Catalysed by glucose 1-dehydrogenase: LVD15_14270, LVD15_20850.
* D-Glucono-1,5-lactone => D-Gluconic acid. D-Glucono-1,5-lactone + H2O <=> D-Gluconic acid (R01519, EC 3.1.1.17). Catalysed by gluconolactonase: LVD15_13790.
* Links beta-D-Glucose and D-Glucono-1,5-lactone. beta-D-Glucose + NADP+ <=> D-Glucono-1,5-lactone + NADPH + H+ (R01521, EC 1.1.1.47). Catalysed by glucose 1-dehydrogenase: LVD15_14270, LVD15_20850.

## Modules complete in this genome
* Formaldehyde assimilation, ribulose monophosphate pathway (M00345)
* Citrate cycle, first carbon oxidation, oxaloacetate => 2-oxoglutarate (M00010)
* Glycolysis, core module involving three-carbon compounds (M00002)
* Pentose phosphate pathway (Pentose phosphate cycle) (M00004)
* PRPP biosynthesis, ribose-5P => PRPP (M00005)
* Pentose phosphate pathway, oxidative phase, glucose-6P => ribulose-5P (M00006)
* Glycolysis (Embden-Meyerhof pathway), glucose => pyruvate (M00001)
* Pentose phosphate pathway, non-oxidative phase, fructose-6P => ribose-5P (M00007)
* Glycine cleavage system (M00621)
* CAM (Crassulacean acid metabolism), dark (M00168)
* Pyruvate oxidation, pyruvate => acetyl-CoA (M00307)
